Cardiolipin Biosynthesis CL(i-12:0/a-13:0/16:0/25:0) (SMP0350485)

Organism: Homo sapiens
Category: Metabolite Pathway / Metabolic

Reactions among these elements:
1. Dihydroxyacetone phosphate + NADH => Glycerol 3-phosphate + NAD; catalyst: Glycerol-3-phosphate dehydrogenase [NAD(+)], cytoplasmic (GPD1)
2. Isododecanoyl-CoA + Glycerol 3-phosphate => Coenzyme A + LysoPA(i-12:0/0:0); catalyst: Glycerol-3-phosphate acyltransferase (GPAM)
3. LysoPA(i-12:0/0:0) + Anteisotridecanoyl-CoA => PA(i-12:0/a-13:0) + Coenzyme A; catalyst: 1-Acyl-sn-glycerol-3-phosphate acyltransferase epsilon (AGPAT5)
4. Cytidine triphosphate + PA(i-12:0/a-13:0) => Pyrophosphate + CDP-DG(i-12:0/a-13:0); catalyst: Phosphatidate cytidylyltransferase 2 (CDS2)
5. CDP-DG(i-12:0/a-13:0) + Glycerol 3-phosphate => PGP(i-12:0/a-13:0) + Cytidine monophosphate; catalyst: CDP-diacylglycerol--glycerol-3-phosphate 3-phosphatidyltransferase, mitochondrial (PGS1)

Proteins:
Glycerol-3-phosphate dehydrogenase [NAD(+)], cytoplasmic (GPD1, P21695); 1-Acyl-sn-glycerol-3-phosphate acyltransferase epsilon (AGPAT5, Q9NUQ2); Phosphatidate cytidylyltransferase 2 (CDS2, O95674); CDP-diacylglycerol--glycerol-3-phosphate 3-phosphatidyltransferase, mitochondrial (PGS1, Q32NB8); Phosphatidylglycerophosphatase and protein-tyrosine phosphatase 1 (PTPMT1, Q8WUK0); Cardiolipin synthase (CRLS1, Q9UJA2); Glycerol-3-phosphate acyltransferase

Genes in the diagram:
GPAM

Metabolites:
Anteisotridecanoyl-CoA; CDP-DG(16:0/25:0); CDP-DG(i-12:0/a-13:0); Coenzyme A; Cytidine monophosphate; Cytidine triphosphate; Dihydroxyacetone phosphate; Glycerol 3-phosphate; Hydrogen Ion; Isododecanoyl-CoA; LysoPA(i-12:0/0:0); NAD; NADH; PA(i-12:0/a-13:0); PG(16:0/16:0); PGP(i-12:0/a-13:0); Phosphate; Pyrophosphate; Water

Summary:
Cardiolipin (CL) is an important component of the inner mitochondrial membrane where it constitutes about 20% of the total lipid composition. It is essential for the optimal function of numerous enzymes that are involved in mitochondrial energy metabolism (Wikipedia). Cardiolipin biosynthesis occurs mainly in the mitochondria, but there also exists an alternative synthesis route for CDP-diacylglycerol that takes place in the endoplasmic reticulum. This second route may supplement this pathway. All membrane-localized enzymes are coloured dark green in the image. First, dihydroxyacetone phosphate (or glycerone phosphate) from glycolysis is used by the cytosolic enzyme glycerol-3-phosphate dehydrogenase [NAD(+)] to synthesize sn-glycerol 3-phosphate. Second, the mitochondrial outer membrane enzyme glycerol-3-phosphate acyltransferase esterifies an acyl-group to the sn-1 position of sn-glycerol 3-phosphate to form 1-acyl-sn-glycerol 3-phosphate (lysophosphatidic acid or LPA). Third, the enzyme 1-acyl-sn-glycerol-3-phosphate acyltransferase converts LPA into phosphatidic acid (PA or 1,2-diacyl-sn-glycerol 3-phosphate) by esterifying an acyl-group to the sn-2 position of the glycerol backbone. PA is then transferred to the inner mitochondrial membrane to continue cardiolipin synthesis. Fourth, magnesium-dependent phosphatidate cytidylyltransferase catalyzes the conversion of PA into CDP-diacylglycerol. Fifth, CDP-diacylglycerol--glycerol-3-phosphate 3-phosphatidyltransferase synthesizes phosphatidylglycerophosphate (PGP). Sixth, phosphatidylglycerophosphatase and protein-tyrosine phosphatase dephosphorylates PGP to form phosphatidylglycerol (PG). Last, cardiolipin synthase catalyzes the synthesis of cardiolipin by transferring a phosphatidyl group from a second CDP-diacylglycerol to PG. It requires a divalent metal cation cofactor.

References:
PMID 16678169, PMID 21173190, PMID 22409430, PMID 16460752, PMID 24549054, PMID 7772607, PMID 14702039, PMID 17974005